AGORA2 Enterococcus faecalis TX0470: Selenoamino acid metabolism
Organism: Enterococcus faecalis TX0470
5 reactions and 7 genes.

reaction | equation | compartment | EC | gene rule | PMID
Cystathionine Gamma-Lyase | H2O + selenomethionine ⇌ 2-Oxobutanoate + Methaneselenol + Ammonium | cytosol | 4.4.1.1 | 749507.3.1290.peg | -
Se-Adenosylselenohomocysteine Hydrolase | H2O + Se-Adenosylselenohomocysteine → Adenosine + Selenohomocysteine | cytosol | 3.3.1.1 | WP_002404002.1 or HMPREF9510_RS17430 | -
Selanocystathionine Beta-Synthase | Selenohomocysteine + L-serine → H2O + Selenocystathionine | cytosol | 4.2.1.22 | HMPREF9510_RS09970 | -
Selenophosphate Synthase | ATP + H2O + Selenide → AMP + phosphate + Selenophosphate | cytosol | 2.7.9.3 | HMPREF9510_RS06945 | -
selenocysteine synthase | Selenophosphate + L-Seryl-tRNA(Sec) → H+ + phosphate + L-Selenocysteinyl-tRNA(Sec) | cytosol | 2.9.1.1 | HMPREF9510_RS07185 or WP_002384145.1 | -